A KEGG organism pathway
Organism: Novosphingobium sp. ES2-1 (Prokaryotes > Bacteria > Alphaproteobacteria > Novosphingobium)
Derived from the reference map by orthology, which does not show that the pathway is active here.
Only part of this genome's gene assignments is listed here. (part 2 of 8)

## Reaction sequence 7
6) D-erythro-1-(Imidazol-4-yl)glycerol 3-phosphate <=> 3-(Imidazol-4-yl)-2-oxopropyl phosphate. D-erythro-1-(Imidazol-4-yl)glycerol 3-phosphate <=> 3-(Imidazol-4-yl)-2-oxopropyl phosphate + H2O (R03457, EC 4.2.1.19). Catalysed by imidazoleglycerol-phosphate dehydratase: hisB (IM701_03695).
7) 3-(Imidazol-4-yl)-2-oxopropyl phosphate <=> L-Histidinol phosphate. L-Histidinol phosphate + 2-Oxoglutarate <=> 3-(Imidazol-4-yl)-2-oxopropyl phosphate + L-Glutamate (R03243, EC 2.6.1.9). Catalysed by histidinol-phosphate aminotransferase: IM701_13700.
8) L-Histidinol phosphate <=> L-Histidinol. L-Histidinol phosphate + H2O <=> L-Histidinol + Orthophosphate (R03013, EC 3.1.3.15). Catalysed by histidinol-phosphatase: IM701_03540.
9) L-Histidinol <=> L-Histidinal. L-Histidinol + NAD+ <=> L-Histidinal + NADH + H+ (R03012, EC 1.1.1.23). Catalysed by histidinol dehydrogenase: hisD (IM701_13350).
10) L-Histidinal <=> L-Histidine. L-Histidinal + H2O + NAD+ <=> L-Histidine + NADH + H+ (R01163, EC 1.1.1.23). Catalysed by histidinol dehydrogenase: hisD.

## Reaction sequence 8
1) L-Aspartate <=> 4-Phospho-L-aspartate. ATP + L-Aspartate <=> ADP + 4-Phospho-L-aspartate (R00480, EC 2.7.2.4). Catalysed by aspartate kinase: IM701_14610.
2) 4-Phospho-L-aspartate <=> L-Aspartate 4-semialdehyde. L-Aspartate 4-semialdehyde + Orthophosphate + NADP+ <=> 4-Phospho-L-aspartate + NADPH + H+ (R02291, EC 1.2.1.11). Catalysed by aspartate-semialdehyde dehydrogenase: IM701_10330.
3) L-Aspartate 4-semialdehyde <=> (2S,4S)-4-Hydroxy-2,3,4,5-tetrahydrodipicolinate. L-Aspartate 4-semialdehyde + Pyruvate <=> (2S,4S)-4-Hydroxy-2,3,4,5-tetrahydrodipicolinate + H2O (R10147, EC 4.3.3.7). Catalysed by 4-hydroxy-tetrahydrodipicolinate synthase: IM701_10170, IM701_21185.
4) (2S,4S)-4-Hydroxy-2,3,4,5-tetrahydrodipicolinate <=> 2,3,4,5-Tetrahydrodipicolinate. 2,3,4,5-Tetrahydrodipicolinate + NAD+ + H2O <=> (2S,4S)-4-Hydroxy-2,3,4,5-tetrahydrodipicolinate + NADH + H+ (R04198, EC 1.17.1.8). Catalysed by 4-hydroxy-tetrahydrodipicolinate reductase: IM701_14635. Alternatively: 2,3,4,5-Tetrahydrodipicolinate + NADP+ + H2O <=> (2S,4S)-4-Hydroxy-2,3,4,5-tetrahydrodipicolinate + NADPH + H+ (R04199, EC 1.17.1.8). Catalysed by 4-hydroxy-tetrahydrodipicolinate reductase: IM701_14635.
5) 2,3,4,5-Tetrahydrodipicolinate <=> N-Succinyl-2-L-amino-6-oxoheptanedioate. Succinyl-CoA + 2,3,4,5-Tetrahydrodipicolinate + H2O <=> CoA + N-Succinyl-2-L-amino-6-oxoheptanedioate (R04365, EC 2.3.1.117). Catalysed by 2,3,4,5-tetrahydropyridine-2,6-dicarboxylate N-succinyltransferase: dapD (IM701_08605).
6) N-Succinyl-2-L-amino-6-oxoheptanedioate <=> N-Succinyl-LL-2,6-diaminoheptanedioate. N-Succinyl-LL-2,6-diaminoheptanedioate + 2-Oxoglutarate <=> N-Succinyl-2-L-amino-6-oxoheptanedioate + L-Glutamate (R04475, EC 2.6.1.17). Catalysed by acetylornithine/N-succinyldiaminopimelate aminotransferase: IM701_02825; N-succinyldiaminopimelate aminotransferase: IM701_16640.
7) N-Succinyl-LL-2,6-diaminoheptanedioate <=> LL-2,6-Diaminoheptanedioate. N-Succinyl-LL-2,6-diaminoheptanedioate + H2O <=> Succinate + LL-2,6-Diaminoheptanedioate (R02734, EC 3.5.1.18). Catalysed by succinyl-diaminopimelate desuccinylase: dapE (IM701_01630).
8) LL-2,6-Diaminoheptanedioate <=> meso-2,6-Diaminoheptanedioate (R02735, EC 5.1.1.7). Catalysed by diaminopimelate epimerase: IM701_10385.
9) meso-2,6-Diaminoheptanedioate <=> L-Lysine. meso-2,6-Diaminoheptanedioate <=> L-Lysine + CO2 (R00451, EC 4.1.1.20). Catalysed by diaminopimelate decarboxylase: lysA (IM701_01415), IM701_05760.

## Reaction sequence 9
1) Cob(II)yrinate a,c diamide <=> Adenosyl cobyrinate a,c diamide. 2 ATP + 2 Cob(II)yrinate a,c diamide + [Reduced NADPH---hemoprotein reductase] <=> 2 Triphosphate + 2 Adenosyl cobyrinate a,c diamide + [Oxidized NADPH---hemoprotein reductase] (R12184, EC 2.5.1.17). Catalysed by cob(I)alamin adenosyltransferase: IM701_14290; cob(I)alamin adenosyltransferase: cobO (IM701_04445), cobO (IM701_21445).
2) Adenosyl cobyrinate a,c diamide <=> Adenosyl cobyrinate hexaamide. Adenosyl cobyrinate a,c diamide + 4 L-Glutamine + 4 ATP + 4 H2O <=> Adenosyl cobyrinate hexaamide + 4 L-Glutamate + 4 Orthophosphate + 4 ADP (R05225, EC 6.3.5.10). Catalysed by adenosylcobyric acid synthase: IM701_04420, IM701_21405.
3) Adenosyl cobyrinate hexaamide <=> Adenosyl cobinamide. ATP + Adenosyl cobyrinate hexaamide + (R)-1-Aminopropan-2-ol <=> ADP + Orthophosphate + Adenosyl cobinamide (R07302, EC 6.3.1.10). Catalysed by adenosylcobinamide-phosphate synthase: cobD (IM701_04425), cobD (IM701_21410).
4) Adenosyl cobinamide <=> Adenosyl cobinamide phosphate. Adenosyl cobinamide + ATP <=> Adenosyl cobinamide phosphate + ADP (R05221, EC 2.7.1.156). Catalysed by adenosylcobinamide kinase / adenosylcobinamide-phosphate guanylyltransferase: cobU (IM701_04460), cobU (IM701_21400). Alternatively: Adenosyl cobinamide + GTP <=> Adenosyl cobinamide phosphate + GDP (R06558, EC 2.7.1.156). Catalysed by adenosylcobinamide kinase / adenosylcobinamide-phosphate guanylyltransferase: cobU.
Alternative to steps 3-4: Adenosyl cobyrinate hexaamide <=> Adenosyl cobinamide phosphate. Adenosyl cobyrinate hexaamide + D-1-Aminopropan-2-ol O-phosphate + ATP <=> Adenosyl cobinamide phosphate + ADP + Orthophosphate (R06529, EC 6.3.1.10). Catalysed by adenosylcobinamide-phosphate synthase: cobD.
5) Adenosyl cobinamide phosphate <=> Adenosine-GDP-cobinamide. Adenosyl cobinamide phosphate + GTP <=> Adenosine-GDP-cobinamide + Diphosphate (R05222, EC 2.7.7.62). Catalysed by adenosylcobinamide kinase / adenosylcobinamide-phosphate guanylyltransferase: cobU.
6) New starting compound: Dimethylbenzimidazole <=> N1-(5-Phospho-alpha-D-ribosyl)-5,6-dimethylbenzimidazole. Nicotinate D-ribonucleotide + Dimethylbenzimidazole <=> Nicotinate + N1-(5-Phospho-alpha-D-ribosyl)-5,6-dimethylbenzimidazole + H+ (R04148, EC 2.4.2.21). Catalysed by nicotinate-nucleotide--dimethylbenzimidazole phosphoribosyltransferase: cobT (IM701_04410), cobT (IM701_21430).
7) N1-(5-Phospho-alpha-D-ribosyl)-5,6-dimethylbenzimidazole <=> alpha-Ribazole. N1-(5-Phospho-alpha-D-ribosyl)-5,6-dimethylbenzimidazole + H2O <=> alpha-Ribazole + Orthophosphate (R04594, EC 3.1.3.73). Catalysed by alpha-ribazole phosphatase: IM701_21425.
8) Adenosine-GDP-cobinamide + alpha-Ribazole <=> Cobamide coenzyme. Cobamide coenzyme + GMP <=> Adenosine-GDP-cobinamide + alpha-Ribazole (R05223, EC 2.7.8.26). Catalysed by adenosylcobinamide-GDP ribazoletransferase: IM701_04405, cobS (IM701_21420).

## Reaction sequence 10 (genes listed for only part of it)
1) L-Aspartate <=> 4-Phospho-L-aspartate. Reaction R00480 (IM701_14610), as in step 1 of reaction sequence 8.
2) 4-Phospho-L-aspartate <=> L-Aspartate 4-semialdehyde. Reaction R02291 (IM701_10330), as in step 2 of reaction sequence 8.
3) L-Aspartate 4-semialdehyde <=> L-Homoserine. L-Homoserine + NAD+ <=> L-Aspartate 4-semialdehyde + NADH + H+ (R01773, EC 1.1.1.3). Catalysed by homoserine dehydrogenase: IM701_14695. Alternatively: L-Homoserine + NADP+ <=> L-Aspartate 4-semialdehyde + NADPH + H+ (R01775, EC 1.1.1.3). Catalysed by homoserine dehydrogenase: IM701_14695.
4) L-Homoserine <=> O-Succinyl-L-homoserine. Succinyl-CoA + L-Homoserine <=> CoA + O-Succinyl-L-homoserine (R01777, EC 2.3.1.46). Catalysed by homoserine O-succinyltransferase/O-acetyltransferase: IM701_13635.
5) O-Succinyl-L-homoserine <=> L-Cystathionine. O-Succinyl-L-homoserine + L-Cysteine <=> L-Cystathionine + Succinate (R03260, EC 2.5.1.48). Catalysed by cystathionine gamma-synthase: metB (IM701_20575).
6) From the product of step 3: L-Homoserine <=> O-Phospho-L-homoserine. ATP + L-Homoserine <=> ADP + O-Phospho-L-homoserine (R01771, EC 2.7.1.39). Catalysed by homoserine kinase type II: thrB (IM701_11285).
7) O-Phospho-L-homoserine <=> L-Cystathionine. Reaction R13363.
8) L-Cystathionine <=> L-Homocysteine. L-Cystathionine + H2O <=> L-Homocysteine + Ammonia + Pyruvate (R01286, EC 4.4.1.13). Catalysed by cysteine-S-conjugate beta-lyase: metC (IM701_05310).
9) L-Homocysteine <=> L-Methionine. 5-Methyltetrahydrofolate + L-Homocysteine <=> Tetrahydrofolate + L-Methionine (R00946, EC 2.1.1.13). Catalysed by 5-methyltetrahydrofolate--homocysteine methyltransferase: IM701_19445, metH (IM701_19450).

## Reaction sequence 11
1) ADP <=> dADP. dADP + Thioredoxin disulfide + H2O <=> Thioredoxin + ADP (R02017, EC 1.17.4.1). Catalysed by ribonucleoside-diphosphate reductase alpha chain: IM701_13970; ribonucleoside-diphosphate reductase beta chain: IM701_13955.
2) dADP <=> dATP. ATP + dADP <=> ADP + dATP (R01137, EC 2.7.4.6). Catalysed by nucleoside-diphosphate kinase: ndk (IM701_03150).
3) New starting compound: GDP <=> dGDP. dGDP + Thioredoxin disulfide + H2O <=> GDP + Thioredoxin (R02019, EC 1.17.4.1). Catalysed by ribonucleoside-diphosphate reductase alpha chain: IM701_13970; ribonucleoside-diphosphate reductase beta chain: IM701_13955.
4) dGDP <=> dGTP. ATP + dGDP <=> ADP + dGTP (R01857, EC 2.7.4.6). Catalysed by nucleoside-diphosphate kinase: ndk.
5) New starting compound: CDP <=> dCDP. dCDP + Thioredoxin disulfide + H2O <=> Thioredoxin + CDP (R02024, EC 1.17.4.1). Catalysed by ribonucleoside-diphosphate reductase alpha chain: IM701_13970; ribonucleoside-diphosphate reductase beta chain: IM701_13955.
6) dCDP <=> dCTP. ATP + dCDP <=> ADP + dCTP (R02326, EC 2.7.4.6). Catalysed by nucleoside-diphosphate kinase: ndk.
7) New starting compound: UDP <=> dUDP. dUDP + Thioredoxin disulfide + H2O <=> Thioredoxin + UDP (R02018, EC 1.17.4.1). Catalysed by ribonucleoside-diphosphate reductase alpha chain: IM701_13970; ribonucleoside-diphosphate reductase beta chain: IM701_13955.
8) dUDP <=> dUTP. ATP + dUDP <=> ADP + dUTP (R02331, EC 2.7.4.6). Catalysed by nucleoside-diphosphate kinase: ndk.

## Reaction sequence 12
1) Oxaloacetate <=> Phosphoenolpyruvate. ATP + Oxaloacetate <=> ADP + Phosphoenolpyruvate + CO2 (R00341, EC 4.1.1.49). Catalysed by phosphoenolpyruvate carboxykinase (ATP): IM701_13280.
2) Phosphoenolpyruvate <=> 2-Phospho-D-glycerate. 2-Phospho-D-glycerate <=> Phosphoenolpyruvate + H2O (R00658, EC 4.2.1.11). Catalysed by enolase 1/2/3: eno (IM701_06340).
3) 2-Phospho-D-glycerate <=> 3-Phospho-D-glycerate (R01518, EC 5.4.2.11). Catalysed by 2,3-bisphosphoglycerate-dependent phosphoglycerate mutase: gpmA (IM701_00660).
4) 3-Phospho-D-glycerate <=> 3-Phospho-D-glyceroyl phosphate. ATP + 3-Phospho-D-glycerate <=> ADP + 3-Phospho-D-glyceroyl phosphate (R01512, EC 2.7.2.3). Catalysed by phosphoglycerate kinase: IM701_07300.
5) 3-Phospho-D-glyceroyl phosphate <=> D-Glyceraldehyde 3-phosphate. D-Glyceraldehyde 3-phosphate + Orthophosphate + NAD+ <=> 3-Phospho-D-glyceroyl phosphate + NADH + H+ (R01061, EC 1.2.1.12). Catalysed by glyceraldehyde 3-phosphate dehydrogenase (phosphorylating): gap (IM701_07310).
6) D-Glyceraldehyde 3-phosphate <=> Glycerone phosphate (R01015, EC 5.3.1.1). Catalysed by triosephosphate isomerase (TIM): IM701_08100.
7) Glycerone phosphate + D-Glyceraldehyde 3-phosphate <=> D-Fructose 1,6-bisphosphate. D-Fructose 1,6-bisphosphate <=> Glycerone phosphate + D-Glyceraldehyde 3-phosphate (R01068, EC 4.1.2.13). Catalysed by fructose-bisphosphate aldolase, class I: IM701_07295.
8) D-Fructose 1,6-bisphosphate <=> D-Fructose 6-phosphate. D-Fructose 1,6-bisphosphate + H2O <=> D-Fructose 6-phosphate + Orthophosphate (R00762, EC 3.1.3.11). Catalysed by fructose-1,6-bisphosphatase II / sedoheptulose-1,7-bisphosphatase: glpX (IM701_14705).

## Reaction sequence 13
1) Phosphoenolpyruvate + D-Erythrose 4-phosphate <=> 2-Dehydro-3-deoxy-D-arabino-heptonate 7-phosphate. Phosphoenolpyruvate + D-Erythrose 4-phosphate + H2O <=> 2-Dehydro-3-deoxy-D-arabino-heptonate 7-phosphate + Orthophosphate (R01826, EC 2.5.1.54). Catalysed by 3-deoxy-7-phosphoheptulonate synthase: IM701_03630.
2) 2-Dehydro-3-deoxy-D-arabino-heptonate 7-phosphate <=> 3-Dehydroquinate. 2-Dehydro-3-deoxy-D-arabino-heptonate 7-phosphate <=> 3-Dehydroquinate + Orthophosphate (R03083, EC 4.2.3.4). Catalysed by 3-dehydroquinate synthase: IM701_08245.
3) 3-Dehydroquinate <=> 3-Dehydroshikimate. 3-Dehydroquinate <=> 3-Dehydroshikimate + H2O (R03084, EC 4.2.1.10). Catalysed by 3-dehydroquinate dehydratase II: aroQ (IM701_06700).
4) 3-Dehydroshikimate <=> Shikimate. Shikimate + NADP+ <=> 3-Dehydroshikimate + NADPH + H+ (R02413, EC 1.1.1.25). Catalysed by shikimate dehydrogenase: aroE (IM701_15180).
5) Shikimate <=> Shikimate 3-phosphate. ATP + Shikimate <=> ADP + Shikimate 3-phosphate (R02412, EC 2.7.1.71). Catalysed by shikimate kinase: IM701_08240.
6) Shikimate 3-phosphate <=> 5-O-(1-Carboxyvinyl)-3-phosphoshikimate. Phosphoenolpyruvate + Shikimate 3-phosphate <=> Orthophosphate + 5-O-(1-Carboxyvinyl)-3-phosphoshikimate (R03460, EC 2.5.1.19). Catalysed by 3-phosphoshikimate 1-carboxyvinyltransferase: aroA (IM701_11475).
7) 5-O-(1-Carboxyvinyl)-3-phosphoshikimate <=> Chorismate. 5-O-(1-Carboxyvinyl)-3-phosphoshikimate <=> Chorismate + Orthophosphate (R01714, EC 4.2.3.5). Catalysed by chorismate synthase: aroC (IM701_14655).

## Reaction sequence 14
1) D-Fructose 6-phosphate <=> D-Glucosamine 6-phosphate. L-Glutamine + D-Fructose 6-phosphate <=> L-Glutamate + D-Glucosamine 6-phosphate (R00768, EC 2.6.1.16). Catalysed by glutamine---fructose-6-phosphate transaminase (isomerizing): glmS (IM701_02670), glmS (IM701_18315).
2) D-Glucosamine 6-phosphate <=> alpha-D-Glucosamine 1-phosphate. alpha-D-Glucosamine 1-phosphate <=> D-Glucosamine 6-phosphate (R02060, EC 5.4.2.10). Catalysed by phosphoglucosamine mutase: IM701_00990.
3) alpha-D-Glucosamine 1-phosphate <=> N-Acetyl-alpha-D-glucosamine 1-phosphate. Acetyl-CoA + alpha-D-Glucosamine 1-phosphate <=> CoA + N-Acetyl-alpha-D-glucosamine 1-phosphate (R05332, EC 2.3.1.157). Catalysed by bifunctional UDP-N-acetylglucosamine pyrophosphorylase / glucosamine-1-phosphate N-acetyltransferase: glmU (IM701_02650).
4) N-Acetyl-alpha-D-glucosamine 1-phosphate <=> UDP-N-acetyl-alpha-D-glucosamine. UTP + N-Acetyl-alpha-D-glucosamine 1-phosphate <=> Diphosphate + UDP-N-acetyl-alpha-D-glucosamine (R00416, EC 2.7.7.23). Catalysed by bifunctional UDP-N-acetylglucosamine pyrophosphorylase / glucosamine-1-phosphate N-acetyltransferase: glmU.
5) UDP-N-acetyl-alpha-D-glucosamine <=> UDP-N-acetyl-3-(1-carboxyvinyl)-D-glucosamine. Phosphoenolpyruvate + UDP-N-acetyl-alpha-D-glucosamine <=> UDP-N-acetyl-3-(1-carboxyvinyl)-D-glucosamine + Orthophosphate (R00660, EC 2.5.1.7). Catalysed by UDP-N-acetylglucosamine 1-carboxyvinyltransferase: murA (IM701_01275).
6) UDP-N-acetyl-3-(1-carboxyvinyl)-D-glucosamine <=> UDP-N-acetylmuramate. UDP-N-acetylmuramate + NAD+ <=> UDP-N-acetyl-3-(1-carboxyvinyl)-D-glucosamine + NADH + H+ (R03191, EC 1.3.1.98). Catalysed by UDP-N-acetylmuramate dehydrogenase: murB (IM701_11025). Alternatively: UDP-N-acetylmuramate + NADP+ <=> UDP-N-acetyl-3-(1-carboxyvinyl)-D-glucosamine + NADPH + H+ (R03192, EC 1.3.1.98). Catalysed by UDP-N-acetylmuramate dehydrogenase: murB.

## Reaction sequence 15
1) Acetyl-CoA + Oxaloacetate <=> Citrate. Reaction R00351 (IM701_06940), as in step 1 of reaction sequence 4.
2) Citrate <=> cis-Aconitate. Reaction R01325 (acnA), as in step 2 of reaction sequence 4.
3) cis-Aconitate <=> Isocitrate. Reaction R01900 (acnA), as in step 2 of reaction sequence 4.
4) Isocitrate <=> Glyoxylate. Isocitrate <=> Succinate + Glyoxylate (R00479, EC 4.1.3.1). Catalysed by isocitrate/methylisocitrate lyase: IM701_03815.
5) Acetyl-CoA + Glyoxylate <=> (S)-Malate. (S)-Malate + CoA <=> Acetyl-CoA + H2O + Glyoxylate (R00472, EC 2.3.3.9). Catalysed by malate synthase: IM701_02630.
6) (S)-Malate <=> Oxaloacetate. Reaction R00342 (mdh), as in step 10 of reaction sequence 4.

## Reaction sequence 16 (genes listed for only part of it)
1) Geranylgeranyl diphosphate <=> Prephytoene diphosphate. 2 Geranylgeranyl diphosphate <=> Diphosphate + Prephytoene diphosphate (R02065, EC 2.5.1.32). Catalysed by 15-cis-phytoene synthase: IM701_08725.
2) Prephytoene diphosphate <=> 15-cis-Phytoene. Prephytoene diphosphate <=> Diphosphate + 15-cis-Phytoene (R04218, EC 2.5.1.32). Catalysed by 15-cis-phytoene synthase: IM701_08725.
3) 15-cis-Phytoene <=> 15,9'-dicis-Phytofluene. Reaction R09653.
4) 15,9'-dicis-Phytofluene <=> 9,15,9'-tricis-zeta-Carotene. Reaction R09654.
5) 9,15,9'-tricis-zeta-Carotene <=> 9,9'-dicis-zeta-Carotene. Reaction R09655.
6) 9,9'-dicis-zeta-Carotene <=> 7,9,9'-tricis-Neurosporene. Reaction R09656.
7) 7,9,9'-tricis-Neurosporene <=> 7,9,7',9'-tetracis-Lycopene. Reaction R09658.
8) 7,9,7',9'-tetracis-Lycopene <=> Lycopene. Reaction R07512.
9) From the product of step 2: 15-cis-Phytoene <=> all-trans-Phytofluene. 15-cis-Phytoene + Acceptor <=> all-trans-Phytofluene + Reduced acceptor (R09692, EC 1.3.99.28, 1.3.99.29, 1.3.99.31). Catalysed by phytoene desaturase: IM701_08715.
10) all-trans-Phytofluene <=> all-trans-zeta-Carotene. all-trans-Phytofluene + Acceptor <=> all-trans-zeta-Carotene + Reduced acceptor (R04787, EC 1.3.99.28, 1.3.99.29, 1.3.99.31). Catalysed by phytoene desaturase: IM701_08715.
11) all-trans-zeta-Carotene <=> all-trans-Neurosporene. all-trans-zeta-Carotene + Reduced acceptor + Oxygen <=> all-trans-Neurosporene + 2 H2O + Acceptor (R04798, EC 1.3.99.26, 1.3.99.28, 1.3.99.31). Catalysed by phytoene desaturase: IM701_08715.
12) all-trans-Neurosporene <=> Lycopene. all-trans-Neurosporene + Reduced acceptor + Oxygen <=> Lycopene + Acceptor + 2 H2O (R04800, EC 1.3.99.26, 1.3.99.31). Catalysed by phytoene desaturase: IM701_08715.

## Reaction sequence 17
1) UDP <=> dUDP. Reaction R02018 (IM701_13970, IM701_13955), as in step 7 of reaction sequence 11.
2) dUDP <=> dUTP. Reaction R02331 (ndk), as in step 8 of reaction sequence 11.
3) dUTP <=> dUMP. dUTP + H2O <=> dUMP + Diphosphate (R02100, EC 3.6.1.23). Catalysed by dUTP diphosphatase: dut (IM701_13490).
4) dUMP <=> dTMP. dUMP + 5,10-Methylenetetrahydrofolate <=> Dihydrofolate + dTMP (R02101, EC 2.1.1.45). Catalysed by thymidylate synthase: thyA (IM701_07390).
5) dTMP <=> dTDP. ATP + dTMP <=> ADP + dTDP (R02094, EC 2.7.4.9). Catalysed by dTMP kinase: tmk (IM701_07110).
6) dTDP <=> dTTP. ATP + dTDP <=> ADP + dTTP (R02093, EC 2.7.4.6). Catalysed by nucleoside-diphosphate kinase: ndk.

## Reaction sequence 18
1) L-Glutamate <=> N-Acetyl-L-glutamate. Acetyl-CoA + L-Glutamate <=> CoA + N-Acetyl-L-glutamate (R00259, EC 2.3.1.1). Catalysed by glutamate N-acetyltransferase / amino-acid N-acetyltransferase: argJ (IM701_07975).
2) N-Acetyl-L-glutamate <=> N-Acetyl-L-glutamate 5-phosphate. ATP + N-Acetyl-L-glutamate <=> ADP + N-Acetyl-L-glutamate 5-phosphate (R02649, EC 2.7.2.8). Catalysed by acetylglutamate kinase: argB (IM701_00470).
3) N-Acetyl-L-glutamate 5-phosphate <=> N-Acetyl-L-glutamate 5-semialdehyde. N-Acetyl-L-glutamate 5-semialdehyde + Orthophosphate + NADP+ <=> N-Acetyl-L-glutamate 5-phosphate + NADPH + H+ (R03443, EC 1.2.1.38). Catalysed by N-acetyl-gamma-glutamyl-phosphate reductase: argC (IM701_11140).
4) N-Acetyl-L-glutamate 5-semialdehyde <=> N-Acetylornithine. N-Acetylornithine + 2-Oxoglutarate <=> N-Acetyl-L-glutamate 5-semialdehyde + L-Glutamate (R02283, EC 2.6.1.11). Catalysed by acetylornithine/N-succinyldiaminopimelate aminotransferase: IM701_02825.
5) N-Acetylornithine <=> L-Ornithine. N-Acetylornithine + L-Glutamate <=> L-Ornithine + N-Acetyl-L-glutamate (R02282, EC 2.3.1.35). Catalysed by glutamate N-acetyltransferase / amino-acid N-acetyltransferase: argJ.

## Reaction sequence 19
1) IMP <=> Xanthosine 5'-phosphate. IMP + NAD+ + H2O <=> Xanthosine 5'-phosphate + NADH + H+ (R01130, EC 1.1.1.205). Catalysed by IMP dehydrogenase: guaB (IM701_09025).
2) Xanthosine 5'-phosphate <=> GMP. ATP + Xanthosine 5'-phosphate + Ammonia <=> AMP + Diphosphate + GMP (R01230, EC 6.3.5.2). Catalysed by GMP synthase (glutamine-hydrolysing): guaA (IM701_14270). Alternatively: ATP + Xanthosine 5'-phosphate + L-Glutamine + H2O <=> AMP + Diphosphate + GMP + L-Glutamate (R01231, EC 6.3.5.2). Catalysed by GMP synthase (glutamine-hydrolysing): guaA.
3) GMP <=> GDP. ATP + GMP <=> ADP + GDP (R00332, EC 2.7.4.8). Catalysed by guanylate kinase: gmk (IM701_03680).
4) GDP <=> GTP. ATP + GDP <=> ADP + GTP (R00330, EC 2.7.4.6). Catalysed by nucleoside-diphosphate kinase: ndk.

## Reaction sequence 20
1) UMP <=> UDP. ATP + UMP <=> ADP + UDP (R00158, EC 2.7.4.22). Catalysed by uridylate kinase: IM701_10545.
2) UDP <=> UTP. ATP + UDP <=> ADP + UTP (R00156, EC 2.7.4.6). Catalysed by nucleoside-diphosphate kinase: ndk.
3) UTP <=> CTP. ATP + UTP + Ammonia <=> ADP + Orthophosphate + CTP (R00571, EC 6.3.4.2). Catalysed by CTP synthase: IM701_08090. Alternatively: ATP + UTP + L-Glutamine + H2O <=> ADP + Orthophosphate + CTP + L-Glutamate (R00573, EC 6.3.4.2). Catalysed by CTP synthase: IM701_08090.
4) CTP <=> CDP. ATP + CDP <=> ADP + CTP (R00570, EC 2.7.4.6). Catalysed by nucleoside-diphosphate kinase: ndk.

## Reaction sequence 21
1) D-Glucuronate <=> D-Fructuronate (R01482, EC 5.3.1.12). Catalysed by glucuronate isomerase: uxaC (IM701_16050), uxaC (IM701_17160).
2) D-Fructuronate <=> D-Mannonate. D-Mannonate + NAD+ <=> D-Fructuronate + NADH + H+ (R02454, EC 1.1.1.57). Catalysed by fructuronate reductase: IM701_16045, IM701_17155.
3) D-Mannonate <=> 2-Dehydro-3-deoxy-D-gluconate. D-Mannonate <=> 2-Dehydro-3-deoxy-D-gluconate + H2O (R05606, EC 4.2.1.8). Catalysed by mannonate dehydratase: manD (IM701_17170), manD (IM701_17215).
4) 2-Dehydro-3-deoxy-D-gluconate <=> 2-Dehydro-3-deoxy-6-phospho-D-gluconate. ATP + 2-Dehydro-3-deoxy-D-gluconate <=> ADP + 2-Dehydro-3-deoxy-6-phospho-D-gluconate (R01541, EC 2.7.1.45). Catalysed by 2-dehydro-3-deoxygluconokinase: IM701_16085, IM701_17225.
5) 2-Dehydro-3-deoxy-6-phospho-D-gluconate <=> Pyruvate + D-Glyceraldehyde 3-phosphate. 2-Dehydro-3-deoxy-6-phospho-D-gluconate <=> D-Glyceraldehyde 3-phosphate + Pyruvate (R05605, EC 4.1.2.14). Catalysed by 2-dehydro-3-deoxyphosphogluconate aldolase / (4S)-4-hydroxy-2-oxoglutarate aldolase: eda (IM701_05240).

## Reaction sequence 22
1) L-Aspartate <=> Iminoaspartate. L-Aspartate + Oxygen <=> Iminoaspartate + Hydrogen peroxide (R00481, EC 1.4.3.16). Catalysed by L-aspartate oxidase: nadB (IM701_14135).
2) Iminoaspartate <=> Quinolinate. Quinolinate + 2 H2O + Orthophosphate <=> Iminoaspartate + Glycerone phosphate (R04292, EC 2.5.1.72). Catalysed by quinolinate synthase: nadA (IM701_15045).
3) Quinolinate <=> Nicotinate D-ribonucleotide. Nicotinate D-ribonucleotide + Diphosphate + CO2 <=> Quinolinate + 5-Phospho-alpha-D-ribose 1-diphosphate (R03348, EC 2.4.2.19). Catalysed by nicotinate-nucleotide pyrophosphorylase (carboxylating): nadC (IM701_00325).
4) Nicotinate D-ribonucleotide <=> Deamino-NAD+. ATP + Nicotinate D-ribonucleotide <=> Diphosphate + Deamino-NAD+ (R03005, EC 2.7.7.1, 2.7.7.18). Catalysed by nicotinate-nucleotide adenylyltransferase: IM701_14895; bifunctional NMN adenylyltransferase/nudix hydrolase: IM701_18830.
5) Deamino-NAD+ <=> NAD+. ATP + Deamino-NAD+ + Ammonia <=> AMP + Diphosphate + NAD+ (R00189, EC 6.3.1.5). Catalysed by NAD+ synthase: IM701_03520.

## Reaction sequence 23
1) D-Fructose 6-phosphate + D-Glyceraldehyde 3-phosphate <=> D-Erythrose 4-phosphate + D-Xylulose 5-phosphate (R01067, EC 2.2.1.1). Catalysed by transketolase: tkt (IM701_07315).
2) D-Erythrose 4-phosphate + D-Fructose 6-phosphate <=> Sedoheptulose 7-phosphate + D-Glyceraldehyde 3-phosphate. Sedoheptulose 7-phosphate + D-Glyceraldehyde 3-phosphate <=> D-Erythrose 4-phosphate + D-Fructose 6-phosphate (R08575, EC 2.2.1.2). Catalysed by transaldolase: fsa (IM701_05490).
3) Sedoheptulose 7-phosphate + D-Glyceraldehyde 3-phosphate <=> D-Ribose 5-phosphate + D-Xylulose 5-phosphate (R01641, EC 2.2.1.1). Catalysed by transketolase: tkt.
4) D-Xylulose 5-phosphate <=> D-Ribulose 5-phosphate. D-Ribulose 5-phosphate <=> D-Xylulose 5-phosphate (R01529, EC 5.1.3.1). Catalysed by ribulose-phosphate 3-epimerase: IM701_15130.
5) D-Ribulose 5-phosphate <=> D-Ribose 5-phosphate. D-Ribose 5-phosphate <=> D-Ribulose 5-phosphate (R01056, EC 5.3.1.6). Catalysed by ribose 5-phosphate isomerase B: rpiB (IM701_06260).

## Reaction sequence 24
1) Pantothenate <=> D-4'-Phosphopantothenate. ATP + Pantothenate <=> ADP + D-4'-Phosphopantothenate (R03018, EC 2.7.1.33). Catalysed by type III pantothenate kinase: IM701_06015.
2) D-4'-Phosphopantothenate <=> (R)-4'-Phosphopantothenoyl-L-cysteine. CTP + D-4'-Phosphopantothenate + L-Cysteine <=> CMP + Diphosphate + (R)-4'-Phosphopantothenoyl-L-cysteine (R04231, EC 6.3.2.5). Catalysed by phosphopantothenoylcysteine decarboxylase / phosphopantothenate---cysteine ligase: coaBC (IM701_13485).
3) (R)-4'-Phosphopantothenoyl-L-cysteine <=> Pantetheine 4'-phosphate. (R)-4'-Phosphopantothenoyl-L-cysteine <=> Pantetheine 4'-phosphate + CO2 (R03269, EC 4.1.1.36). Catalysed by phosphopantothenoylcysteine decarboxylase / phosphopantothenate---cysteine ligase: coaBC.
4) Pantetheine 4'-phosphate <=> Dephospho-CoA. ATP + Pantetheine 4'-phosphate <=> Diphosphate + Dephospho-CoA (R03035, EC 2.7.7.3). Catalysed by pantetheine-phosphate adenylyltransferase: coaD (IM701_06195).
5) Dephospho-CoA <=> CoA. ATP + Dephospho-CoA <=> ADP + CoA (R00130, EC 2.7.1.24). Catalysed by dephospho-CoA kinase: IM701_15175.

## Reaction sequence 25
1) Pimeloyl-[acyl-carrier protein] <=> 8-Amino-7-oxononanoate. Pimeloyl-[acyl-carrier protein] + L-Alanine <=> 8-Amino-7-oxononanoate + Acyl-carrier protein + CO2 (R10124, EC 2.3.1.47). Catalysed by 8-amino-7-oxononanoate synthase: IM701_13800.
2) New starting compound: Pimeloyl-CoA <=> 8-Amino-7-oxononanoate. Pimeloyl-CoA + L-Alanine <=> 8-Amino-7-oxononanoate + CoA + CO2 (R03210, EC 2.3.1.47). Catalysed by 8-amino-7-oxononanoate synthase: IM701_13800.
3) 8-Amino-7-oxononanoate <=> 7,8-Diaminononanoate. S-Adenosyl-L-methionine + 8-Amino-7-oxononanoate <=> S-Adenosyl-4-methylthio-2-oxobutanoate + 7,8-Diaminononanoate (R03231, EC 2.6.1.62). Catalysed by adenosylmethionine---8-amino-7-oxononanoate aminotransferase: IM701_11380.
4) 7,8-Diaminononanoate <=> Dethiobiotin. ATP + 7,8-Diaminononanoate + CO2 <=> ADP + Orthophosphate + Dethiobiotin (R03182, EC 6.3.3.3). Catalysed by dethiobiotin synthetase: bioD (IM701_13795).
5) Dethiobiotin <=> Biotin. Dethiobiotin + Sulfur donor + 2 S-Adenosyl-L-methionine + 2 e- + 2 H+ <=> Biotin + 2 L-Methionine + 2 5'-Deoxyadenosine (R01078, EC 2.8.1.6). Catalysed by biotin synthase: bioB (IM701_13805).

## Reaction sequence 26
1) GTP <=> (8S)-3',8-Cyclo-7,8-dihydroguanosine 5'-triphosphate. GTP + S-Adenosyl-L-methionine + Reduced acceptor <=> (8S)-3',8-Cyclo-7,8-dihydroguanosine 5'-triphosphate + 5'-Deoxyadenosine + L-Methionine + Acceptor (R09394, EC 4.1.99.22). Catalysed by GTP 3',8-cyclase: moaA (IM701_03305).
2) (8S)-3',8-Cyclo-7,8-dihydroguanosine 5'-triphosphate <=> Precursor Z. (8S)-3',8-Cyclo-7,8-dihydroguanosine 5'-triphosphate + H2O <=> Precursor Z + Diphosphate (R11372, EC 4.6.1.17). Catalysed by cyclic pyranopterin monophosphate synthase: moaC (IM701_06970).
3) Precursor Z <=> Molybdopterin. Precursor Z + 2 Thiocarboxy-[sulfur-carrier protein] <=> Molybdopterin + 2 Sulfur-carrier protein (R09395, EC 2.8.1.12). Catalysed by molybdopterin synthase catalytic subunit: IM701_03315.
4) Molybdopterin <=> Adenylated molybdopterin. ATP + Molybdopterin <=> Diphosphate + Adenylated molybdopterin (R09726, EC 2.7.7.75). Catalysed by molybdopterin adenylyltransferase: moaB (IM701_08905).
5) Adenylated molybdopterin <=> Molybdoenzyme molybdenum cofactor. Adenylated molybdopterin + Molybdate <=> Molybdoenzyme molybdenum cofactor + AMP + H2O (R09735, EC 2.10.1.1). Catalysed by molybdopterin molybdotransferase: IM701_06965.

## Reaction sequence 27
1) IMP <=> N6-(1,2-Dicarboxyethyl)-AMP. GTP + IMP + L-Aspartate <=> GDP + Orthophosphate + N6-(1,2-Dicarboxyethyl)-AMP (R01135, EC 6.3.4.4). Catalysed by adenylosuccinate synthase: IM701_03040.
2) N6-(1,2-Dicarboxyethyl)-AMP <=> AMP. N6-(1,2-Dicarboxyethyl)-AMP <=> Fumarate + AMP (R01083, EC 4.3.2.2). Catalysed by adenylosuccinate lyase: IM701_11565.
3) AMP <=> ADP. ATP + AMP <=> 2 ADP (R00127, EC 2.7.4.3). Catalysed by adenylate kinase: IM701_11750.
4) ADP <=> ATP. ATP + NDP <=> ADP + Nucleoside triphosphate (R00331, EC 2.7.4.6). Catalysed by nucleoside-diphosphate kinase: ndk.

## Reaction sequence 28
1) beta-D-Glucose 6-phosphate <=> D-Glucono-1,5-lactone 6-phosphate. beta-D-Glucose 6-phosphate + NADP+ <=> D-Glucono-1,5-lactone 6-phosphate + NADPH + H+ (R02736, EC 1.1.1.363, 1.1.1.49). Catalysed by glucose-6-phosphate 1-dehydrogenase: zwf (IM701_08275).
2) D-Glucono-1,5-lactone 6-phosphate <=> 6-Phospho-D-gluconate. D-Glucono-1,5-lactone 6-phosphate + H2O <=> 6-Phospho-D-gluconate (R02035, EC 3.1.1.31). Catalysed by 6-phosphogluconolactonase: IM701_08270.
3) 6-Phospho-D-gluconate <=> 2-Dehydro-3-deoxy-6-phospho-D-gluconate. 6-Phospho-D-gluconate <=> 2-Dehydro-3-deoxy-6-phospho-D-gluconate + H2O (R02036, EC 4.2.1.12). Catalysed by phosphogluconate dehydratase: IM701_08265.
4) 2-Dehydro-3-deoxy-6-phospho-D-gluconate <=> D-Glyceraldehyde 3-phosphate + Pyruvate. Reaction R05605 (eda), as in step 5 of reaction sequence 21.

## Reaction sequence 29
1) Sulfate <=> Adenylyl sulfate. ATP + Sulfate <=> Diphosphate + Adenylyl sulfate (R00529, EC 2.7.7.4). Catalysed by bifunctional enzyme CysN/CysC: cysN (IM701_00715); sulfate adenylyltransferase subunit 2: cysD (IM701_00720).
2) Adenylyl sulfate <=> 3'-Phosphoadenylyl sulfate. ATP + Adenylyl sulfate <=> ADP + 3'-Phosphoadenylyl sulfate (R00509, EC 2.7.1.25). Catalysed by bifunctional enzyme CysN/CysC: cysN.
3) 3'-Phosphoadenylyl sulfate <=> Sulfite. Thioredoxin + 3'-Phosphoadenylyl sulfate <=> Thioredoxin disulfide + Sulfite + Adenosine 3',5'-bisphosphate (R02021, EC 1.8.4.8). Catalysed by phosphoadenosine phosphosulfate reductase: IM701_05280.
4) Sulfite <=> Hydrogen sulfide. Hydrogen sulfide + 3 NADP+ + 3 H2O <=> Sulfite + 3 NADPH + 3 H+ (R00858, EC 1.8.1.2). Catalysed by sulfite reductase (NADPH) flavoprotein alpha-component: IM701_20585; sulfite reductase (NADPH) hemoprotein beta-component: IM701_05290, IM701_20580.

## Reaction sequence 30
1) Glycine + Lipoylprotein <=> [Protein]-S8-aminomethyldihydrolipoyllysine + CO2 (R03425, EC 1.4.4.2). Catalysed by glycine cleavage system P protein (glycine dehydrogenase) subunit 1: gcvPA (IM701_08505); glycine cleavage system P protein (glycine dehydrogenase) subunit 2: gcvPB (IM701_08500).
2) [Protein]-S8-aminomethyldihydrolipoyllysine + Tetrahydrofolate <=> Dihydrolipoylprotein + 5,10-Methylenetetrahydrofolate + Ammonia (R04125, EC 2.1.2.10). Catalysed by glycine cleavage system T protein (aminomethyltransferase): gcvT (IM701_08515).
3) Dihydrolipoylprotein <=> Lipoylprotein. Dihydrolipoylprotein + NAD+ <=> Lipoylprotein + NADH + H+ (R03815, EC 1.8.1.4). Catalysed by dihydrolipoyl dehydrogenase: lpdA.
4) From the substrate of step 2: Glycine + Tetrahydrofolate <=> Ammonia + 5,10-Methylenetetrahydrofolate. Glycine + Tetrahydrofolate + NAD+ <=> 5,10-Methylenetetrahydrofolate + Ammonia + CO2 + NADH + H+ (R01221, EC 1.4.1.27). Catalysed by glycine cleavage system P protein (glycine dehydrogenase) subunit 1: gcvPA; glycine cleavage system P protein (glycine dehydrogenase) subunit 2: gcvPB; dihydrolipoyl dehydrogenase: lpdA; glycine cleavage system T protein (aminomethyltransferase): gcvT; glycine cleavage system H protein: gcvH (IM701_08510).

Name of this pathway: Metabolic pathways - Novosphingobium sp. ES2-1
KEGG pathway novo01100
